AGORA2 Escherichia coli DEC9C: O-glycan degradation
Organism: Escherichia coli DEC9C
5 reactions and 3 genes.

1. GD1b synthase (GD1BS)
   CMP-N-acetyl-beta-neuraminate(2-) + ganglioside GM1 <-> CMP + GD1b + proton  (cytosol)
   Genes: WP_000347235.1 or BD56_RS21680

2. GD2 synthase (GD2S)
   N-Acetyl-D-galactosaminyl-1,4-beta-N-acetylneuraminyl-2,3-alpha-D- galactosyl-1,4-beta-D-glucosylceramide + CMP-N-acetyl-beta-neuraminate(2-) <-> CMP + GD2 + proton  (cytosol)
   Genes: WP_000347235.1 or BD56_RS21680

3. GQ1 synthase (GQ1S)
   CMP-N-acetyl-beta-neuraminate(2-) + GT1a <-> CMP + GQ1 + proton  (cytosol)
   Genes: BD56_RS21680 or WP_000347235.1

4. GT1b synthase (GT1BS)
   CMP-N-acetyl-beta-neuraminate(2-) + N-acetylneuraminosyl-D-galactosyl-N-acetyl-D-galactosaminyl-(N-acetylneuraminosyl)-D-galactosyl-D-glucosylceramide dianion <-> CMP + GT1b + proton  (cytosol)
   Genes: WP_000347235.1 or BD56_RS21680

5. Sialidase, Cytosol (Neu2) (NEU23)
   GT1b + Water -> N-acetylneuraminate + GD1b  (cytosol)
   Genes: WP_000871517.1